Pathway: Degradation of aromatic compounds - Pseudoalteromonas arctica
KEGG pathway part01220
Organism: Pseudoalteromonas arctica (Prokaryotes > Bacteria > other Gammaproteobacteria > Pseudoalteromonas)
Derived from the reference map by orthology, which does not show that the pathway is active here.
Class: Pathway map

[Reactions]
* trans-Cinnamate => cis-3-(3-Carboxyethenyl)-3,5-cyclohexadiene-1,2-diol. trans-Cinnamate + Oxygen + NADH + H+ <=> cis-3-(3-Carboxyethenyl)-3,5-cyclohexadiene-1,2-diol + NAD+ (R06783, EC 1.14.12.19). Catalysed by 3-phenylpropionate/trans-cinnamate dioxygenase ferredoxin reductase component: hcaD (PARC_a2206).
* 5-Carboxymethyl-2-hydroxymuconate <=> 5-Carboxy-2-oxohept-3-enedioate (R04379, EC 5.3.3.10). Catalysed by 5-carboxymethyl-2-hydroxymuconate isomerase: hpaF (PARC_a3566).
* Phenol => 4-Hydroxybenzoate. 4-Hydroxybenzoate <=> Phenol + CO2 (R01238, EC 4.1.1.61). Catalysed by flavin prenyltransferase: ubiX (PARC_a3091).
* epsilon-Caprolactone => 6-Hydroxyhexanoic acid. epsilon-Caprolactone + H2O <=> 6-Hydroxyhexanoic acid (R03751, EC 3.1.1.17). Catalysed by gluconolactonase: gnl (PARC_a2211).
* Phenylpropanoate => cis-3-(Carboxy-ethyl)-3,5-cyclo-hexadiene-1,2-diol. Phenylpropanoate + Oxygen + NADH + H+ <=> cis-3-(Carboxy-ethyl)-3,5-cyclo-hexadiene-1,2-diol + NAD+ (R06782, EC 1.14.12.19). Catalysed by 3-phenylpropionate/trans-cinnamate dioxygenase ferredoxin reductase component: hcaD.
* 1-Hydroxymethylnaphthalene => 1-Naphthaldehyde. 1-Hydroxymethylnaphthalene + NAD+ <=> 1-Naphthaldehyde + NADH + H+ (R06917, EC 1.1.1.1). Catalysed by S-(hydroxymethyl)glutathione dehydrogenase / alcohol dehydrogenase: frmA (PARC_a2244); alcohol dehydrogenase, propanol-preferring: adhP (PARC_b0770).
* (2-Naphthyl)methanol => 2-Naphthaldehyde. (2-Naphthyl)methanol + NAD+ <=> 2-Naphthaldehyde + NADH + H+ (R06927, EC 1.1.1.1). Catalysed by S-(hydroxymethyl)glutathione dehydrogenase / alcohol dehydrogenase: frmA; alcohol dehydrogenase, propanol-preferring: adhP.
